One subsystem of blankName (SysBioChalmers/Yarrowia_Multifactor), a genome-scale metabolic model of Yarrowia lipolytica CLIB122: 30 reactions and 16 genes.

- 2 hydrogen peroxide + 1.97438e-05 prot_Q6C3J7 => oxygen + 2 H2O in the cytoplasm. catalase, encoded by YALI0E34265g.
- 2 hydrogen peroxide + 1.95729e-05 prot_Q6C3H7 => oxygen + 2 H2O in the cytoplasm. catalase, encoded by YALI0E34749g.
- 2 hydrogen peroxide + 1.82422e-05 prot_Q6BZT7 => oxygen + 2 H2O in the cytoplasm. catalase, encoded by YALI0F30987g.
- 2 hydrogen peroxide [peroxisome] + 1.97438e-05 prot_Q6C3J7 [cytoplasm] => oxygen [peroxisome] + 2 H2O [peroxisome]. catalase, encoded by YALI0E34265g.
- 2 hydrogen peroxide [peroxisome] + 1.95729e-05 prot_Q6C3H7 [cytoplasm] => oxygen [peroxisome] + 2 H2O [peroxisome]. catalase, encoded by YALI0E34749g.
- 2 hydrogen peroxide [peroxisome] + 1.82422e-05 prot_Q6BZT7 [cytoplasm] => oxygen [peroxisome] + 2 H2O [peroxisome]. catalase, encoded by YALI0F30987g.
- THF [mitochondrion] + L-glycine [mitochondrion] + NAD [mitochondrion] + 3.34138 prot_Q6C340 [cytoplasm] + 1.44593 prot_Q6C7J7 [cytoplasm] + 4.03215 prot_Q6C8C6 [cytoplasm] + 8.24963 prot_Q6CHE0 [cytoplasm] => 5,10-methylenetetrahydrofolate [mitochondrion] + H+_p+1 [mitochondrion] + NADH [mitochondrion] + carbon dioxide [mitochondrion] + ammonium [mitochondrion]. glycine cleavage system, encoded by YALI0E00242g and YALI0F02849g and YALI0D20768g and YALI0A09856g.
- H+_p+1 [mitochondrion] + NADH [mitochondrion] + oxaloacetate [mitochondrion] + 8.19513e-05 prot_Q6C8V3 [cytoplasm] => NAD [mitochondrion] + (S)-malate [mitochondrion]. malate dehydrogenase (reversible), encoded by YALI0D16753g.
- NAD [mitochondrion] + (S)-malate [mitochondrion] + 0.119775 prot_Q6C8V3 [cytoplasm] => H+_p+1 [mitochondrion] + NADH [mitochondrion] + oxaloacetate [mitochondrion]. malate dehydrogenase, encoded by YALI0D16753g.
- H+_p+1 [mitochondrion] + NADH [mitochondrion] + oxaloacetate [mitochondrion] + 7.91575e-05 prot_Q6C5X9 [cytoplasm] => NAD [mitochondrion] + (S)-malate [mitochondrion]. malate dehydrogenase (reversible), encoded by YALI0E14190g.
- NAD [mitochondrion] + (S)-malate [mitochondrion] + 3.10322 prot_Q6C5X9 [cytoplasm] => H+_p+1 [mitochondrion] + NADH [mitochondrion] + oxaloacetate [mitochondrion]. malate dehydrogenase, encoded by YALI0E14190g.
- H2O [mitochondrion] + acetyl-CoA [mitochondrion] + oxaloacetate [mitochondrion] + 0.0847937 prot_Q6C7I2 [cytoplasm] => H+_p+1 [mitochondrion] + citrate [mitochondrion] + coenzyme A [mitochondrion]. citrate synthase, encoded by YALI0E00638g.
- H2O [mitochondrion] + acetyl-CoA [mitochondrion] + oxaloacetate [mitochondrion] + 0.480388 prot_Q6C793 [cytoplasm] => H+_p+1 [mitochondrion] + citrate [mitochondrion] + coenzyme A [mitochondrion]. citrate synthase, encoded by YALI0E02684g.
- isocitrate [peroxisome] + 1.43223 prot_P41555 [cytoplasm] => succinate [peroxisome] + glyoxylate [peroxisome]. isocitrate lyase, encoded by YALI0C16885g.
- acetyl-CoA [peroxisome] + H2O [peroxisome] + glyoxylate [peroxisome] + 0.103489 prot_Q6C8J4 [cytoplasm] => H+_p+1 [peroxisome] + coenzyme A [peroxisome] + (S)-malate [peroxisome]. malate synthase, encoded by YALI0D19140g.
- H+_p+1 [peroxisome] + NADH [peroxisome] + oxaloacetate [peroxisome] + 8.19513e-05 prot_Q6C8V3 [cytoplasm] => NAD [peroxisome] + (S)-malate [peroxisome]. malate dehydrogenase, peroxisomal (reversible), encoded by YALI0D16753g.
- NAD [peroxisome] + (S)-malate [peroxisome] + 0.00873381 prot_Q6C8V3 [cytoplasm] => H+_p+1 [peroxisome] + NADH [peroxisome] + oxaloacetate [peroxisome]. malate dehydrogenase, peroxisomal, encoded by YALI0D16753g.
- H+_p+1 [peroxisome] + NADH [peroxisome] + oxaloacetate [peroxisome] + 7.91575e-05 prot_Q6C5X9 [cytoplasm] => NAD [peroxisome] + (S)-malate [peroxisome]. malate dehydrogenase, peroxisomal (reversible), encoded by YALI0E14190g.
- NAD [peroxisome] + (S)-malate [peroxisome] + 0.00843607 prot_Q6C5X9 [cytoplasm] => H+_p+1 [peroxisome] + NADH [peroxisome] + oxaloacetate [peroxisome]. malate dehydrogenase, peroxisomal, encoded by YALI0E14190g.
- acetyl-CoA [peroxisome] + oxaloacetate [peroxisome] + H2O [peroxisome] + 0.0847937 prot_Q6C7I2 [cytoplasm] => H+_p+1 [peroxisome] + coenzyme A [peroxisome] + citrate [peroxisome]. citrate synthase, peroxisomal, encoded by YALI0E00638g.
- acetyl-CoA [peroxisome] + oxaloacetate [peroxisome] + H2O [peroxisome] + 0.480388 prot_Q6C793 [cytoplasm] => H+_p+1 [peroxisome] + coenzyme A [peroxisome] + citrate [peroxisome]. citrate synthase, peroxisomal, encoded by YALI0E02684g.
- acetyl-CoA [peroxisome] + H2O [peroxisome] + glyoxylate [peroxisome] + 0.106082 prot_Q6C5R9 [cytoplasm] => H+_p+1 [peroxisome] + coenzyme A [peroxisome] + (S)-malate [peroxisome]. malate synthase, encoded by YALI0E15708g.
- glyoxylate + H2O + acetyl-CoA + 0.103489 prot_Q6C8J4 => H+_p+1 + (S)-malate + coenzyme A in the cytoplasm. malate synthase, encoded by YALI0D19140g.
- H+_p+1 + NADH + oxaloacetate + 7.91575e-05 prot_Q6C5X9 => NAD + (S)-malate in the cytoplasm. malate dehydrogenase, cytoplasmic (reversible), encoded by YALI0E14190g.
- NAD + (S)-malate + 0.00843607 prot_Q6C5X9 => H+_p+1 + NADH + oxaloacetate in the cytoplasm. malate dehydrogenase, cytoplasmic, encoded by YALI0E14190g.
- glyoxylate + H2O + acetyl-CoA + 0.106082 prot_Q6C5R9 => H+_p+1 + (S)-malate + coenzyme A in the cytoplasm. malate synthase, encoded by YALI0E15708g.
- H2O [mitochondrion] + cis-aconitate [mitochondrion] + 0.0763747 prot_Q6C9P6 [cytoplasm] => isocitrate [mitochondrion]. cis-aconitate(3-) to isocitrate, encoded by YALI0D09361g.
- isocitrate [mitochondrion] + 2.90656 prot_Q6C9P6 [cytoplasm] => H2O [mitochondrion] + cis-aconitate [mitochondrion]. cis-aconitate(3-) to isocitrate (reversible), encoded by YALI0D09361g.
- H2O [mitochondrion] + cis-aconitate [mitochondrion] + 0.0488509 prot_Q6C5V2 [cytoplasm] => isocitrate [mitochondrion]. cis-aconitate(3-) to isocitrate, encoded by YALI0E14949g.
- isocitrate [mitochondrion] + 2.05502 prot_Q6C5V2 [cytoplasm] => H2O [mitochondrion] + cis-aconitate [mitochondrion]. cis-aconitate(3-) to isocitrate (reversible), encoded by YALI0E14949g.

Genes: YALI0E34265g, YALI0E34749g, YALI0F30987g, YALI0D09361g, YALI0E14949g, YALI0E00638g, YALI0E02684g, YALI0E00242g, YALI0F02849g, YALI0D20768g, YALI0A09856g, YALI0C16885g, YALI0D16753g, YALI0E14190g, YALI0D19140g, YALI0E15708g

Subsystem: Glyoxylate and dicarboxylate metabolism